A KEGG organism pathway
Organism: Persicimonas caeni (Prokaryotes > Bacteria > Deltaproteobacteria > Persicimonas)
Genes are placed on KEGG's reference pathway by orthology. The organism may not use every step.

[Reaction sequence 1]
1. Oxaloacetate + Acetyl-CoA => Citrate. Citrate + CoA <=> Acetyl-CoA + H2O + Oxaloacetate (R00351, EC 2.3.3.1). Catalysed by citrate synthase: FRD00_01325, FRD00_01330, FRD00_02985.
2. Citrate => Isocitrate. Citrate <=> cis-Aconitate + H2O (R01325, EC 4.2.1.3). Catalysed by aconitate hydratase: acnA (FRD00_08090), FRD00_13580. Then: Isocitrate <=> cis-Aconitate + H2O (R01900, EC 4.2.1.3). Catalysed by aconitate hydratase: acnA, FRD00_13580. Alternatively: Citrate <=> Isocitrate (R01324, EC 4.2.1.3). Catalysed by aconitate hydratase: acnA, FRD00_13580.
3. Isocitrate => 2-Oxoglutarate. Isocitrate + NADP+ <=> Oxalosuccinate + NADPH + H+ (R01899, EC 1.1.1.42). Catalysed by isocitrate dehydrogenase: FRD00_07680, FRD00_28900. Then: Oxalosuccinate <=> 2-Oxoglutarate + CO2 (R00268, EC 1.1.1.42). Catalysed by isocitrate dehydrogenase: FRD00_07680, FRD00_28900. Alternatively: Isocitrate + NADP+ <=> 2-Oxoglutarate + CO2 + NADPH + H+ (R00267, EC 1.1.1.42). Catalysed by isocitrate dehydrogenase: FRD00_07680, FRD00_28900. Alternatively: Isocitrate + NAD+ <=> 2-Oxoglutarate + CO2 + NADH + H+ (R00709, EC 1.1.1.41). Catalysed by isocitrate dehydrogenase (NAD+): FRD00_08645.

[Reaction sequence 2]
1. L-Glutamate => N-Acetyl-L-glutamate. Acetyl-CoA + L-Glutamate <=> CoA + N-Acetyl-L-glutamate (R00259, EC 2.3.1.1). Catalysed by bifunctional N-acetylglutamate synthase/kinase: FRD00_19435.
2. N-Acetyl-L-glutamate => N-Acetyl-L-glutamate 5-phosphate. ATP + N-Acetyl-L-glutamate <=> ADP + N-Acetyl-L-glutamate 5-phosphate (R02649, EC 2.7.2.8). Catalysed by bifunctional N-acetylglutamate synthase/kinase: FRD00_19435.
3. N-Acetyl-L-glutamate 5-phosphate => N-Acetyl-L-glutamate 5-semialdehyde. N-Acetyl-L-glutamate 5-semialdehyde + Orthophosphate + NADP+ <=> N-Acetyl-L-glutamate 5-phosphate + NADPH + H+ (R03443, EC 1.2.1.38). Catalysed by N-acetyl-gamma-glutamyl-phosphate reductase: FRD00_19440.
4. N-Acetyl-L-glutamate 5-semialdehyde => N-Acetylornithine. N-Acetylornithine + 2-Oxoglutarate <=> N-Acetyl-L-glutamate 5-semialdehyde + L-Glutamate (R02283, EC 2.6.1.11). Catalysed by acetylornithine/N-succinyldiaminopimelate aminotransferase: FRD00_26535.
5. N-Acetylornithine => L-Ornithine. N-Acetylornithine + H2O <=> Acetate + L-Ornithine (R00669, EC 3.5.1.16). Catalysed by acetylornithine deacetylase: FRD00_10200, FRD00_14045, FRD00_19430.

[Further reactions]
3-Methyl-2-oxobutanoic acid <=> L-Valine. L-Valine + 2-Oxoglutarate <=> 3-Methyl-2-oxobutanoic acid + L-Glutamate (R01214, EC 2.6.1.42). Catalysed by branched-chain amino acid aminotransferase: FRD00_21950.
(S)-3-Methyl-2-oxopentanoic acid <=> L-Isoleucine. L-Isoleucine + 2-Oxoglutarate <=> (S)-3-Methyl-2-oxopentanoic acid + L-Glutamate (R02199, EC 2.6.1.42). Catalysed by branched-chain amino acid aminotransferase: FRD00_21950.
L-Aspartate => 4-Phospho-L-aspartate. ATP + L-Aspartate <=> ADP + 4-Phospho-L-aspartate (R00480, EC 2.7.2.4). Catalysed by aspartate kinase: FRD00_03895.
4-Phospho-L-aspartate => L-Aspartate 4-semialdehyde. L-Aspartate 4-semialdehyde + Orthophosphate + NADP+ <=> 4-Phospho-L-aspartate + NADPH + H+ (R02291, EC 1.2.1.11). Catalysed by aspartate-semialdehyde dehydrogenase: FRD00_14765.
Links 2-Oxoglutarate + L-Phenylalanine and L-Glutamate + Phenylpyruvate. L-Phenylalanine + 2-Oxoglutarate <=> Phenylpyruvate + L-Glutamate (R00694, EC 2.6.1.1). Catalysed by aspartate aminotransferase: FRD00_02240, FRD00_09820.
Links 2-Oxoglutarate + L-Tyrosine and L-Glutamate + 3-(4-Hydroxyphenyl)pyruvate. L-Tyrosine + 2-Oxoglutarate <=> 3-(4-Hydroxyphenyl)pyruvate + L-Glutamate (R00734, EC 2.6.1.1). Catalysed by aspartate aminotransferase: FRD00_02240, FRD00_09820.
2-Oxoglutarate => Succinyl-CoA. 2-Oxoglutarate + CoA + NAD+ <=> Succinyl-CoA + CO2 + NADH + H+ (R08549, EC 1.2.1.105). Catalysed by 2-oxoglutarate dehydrogenase E1 component: FRD00_08595; dihydrolipoyl dehydrogenase: lpdA (FRD00_08605), lpdA (FRD00_12440), FRD00_23215, lpdA (FRD00_26680); 2-oxoglutarate dehydrogenase E2 component (dihydrolipoamide succinyltransferase): odhB (FRD00_08600).
2-Oxoadipate => Glutaryl-CoA. 2-Oxoadipate + CoA + NAD+ <=> Glutaryl-CoA + CO2 + NADH + H+ (R01933, EC 1.2.1.-). Catalysed by dihydrolipoyl dehydrogenase: lpdA, FRD00_23215; 2-oxoglutarate dehydrogenase E2 component (dihydrolipoamide succinyltransferase): odhB.
Pyruvate => Acetyl-CoA. Pyruvate + CoA + NAD+ <=> Acetyl-CoA + CO2 + NADH + H+ (R00209, EC 1.2.1.104). Catalysed by pyruvate dehydrogenase E1 component subunit alpha: pdhA (FRD00_04770), pdhA (FRD00_23770); pyruvate dehydrogenase E1 component subunit beta: FRD00_04775, FRD00_23775; pyruvate dehydrogenase E1 component: aceE (FRD00_26670); dihydrolipoyl dehydrogenase: lpdA, FRD00_23215; pyruvate dehydrogenase E2 component (dihydrolipoyllysine-residue acetyltransferase): FRD00_04780, FRD00_12435, FRD00_23780, FRD00_26675.
3-Methyl-2-oxobutanoic acid => 2-Methylpropanoyl-CoA. 3-Methyl-2-oxobutanoic acid + CoA + NAD+ <=> 2-Methylpropanoyl-CoA + CO2 + NADH + H+ (R01210, EC 1.2.1.25). Catalysed by dihydrolipoyl dehydrogenase: lpdA, FRD00_23215; 2-oxoisovalerate dehydrogenase E1 component: FRD00_24330.
2-Oxobutanoate <=> (S)-2-Aminobutanoate. (S)-2-Aminobutanoate + 2-Oxoglutarate <=> 2-Oxobutanoate + L-Glutamate (R10991, EC 2.6.1.42). Catalysed by branched-chain amino acid aminotransferase: FRD00_21950.
(S)-3-Methyl-2-oxopentanoic acid => (S)-2-Methylbutanoyl-CoA. (S)-3-Methyl-2-oxopentanoic acid + CoA + NAD+ <=> (S)-2-Methylbutanoyl-CoA + CO2 + NADH + H+ (R03171, EC 1.2.1.25). Catalysed by dihydrolipoyl dehydrogenase: lpdA, FRD00_23215; 2-oxoisovalerate dehydrogenase E1 component: FRD00_24330.
Oxaloacetate <=> L-Aspartate. L-Aspartate + 2-Oxoglutarate <=> Oxaloacetate + L-Glutamate (R00355, EC 2.6.1.1). Catalysed by aspartate aminotransferase: FRD00_02240, FRD00_09820.
4-Methyl-2-oxopentanoate <=> L-Leucine. L-Leucine + 2-Oxoglutarate <=> 4-Methyl-2-oxopentanoate + L-Glutamate (R01090, EC 2.6.1.42). Catalysed by branched-chain amino acid aminotransferase: FRD00_21950.
4-Methyl-2-oxopentanoate => 3-Methylbutanoyl-CoA. 4-Methyl-2-oxopentanoate + CoA + NAD+ <=> 3-Methylbutanoyl-CoA + CO2 + NADH + H+ (R01651, EC 1.2.1.25). Catalysed by dihydrolipoyl dehydrogenase: lpdA, FRD00_23215; 2-oxoisovalerate dehydrogenase E1 component: FRD00_24330.
L-Alanine <=> Pyruvate. L-Alanine + Glyoxylate <=> Pyruvate + Glycine (R00369, EC 2.6.1.44). Catalysed by alanine-glyoxylate transaminase / serine-glyoxylate transaminase / serine-pyruvate transaminase: FRD00_23085.
Links 2-Oxo-5-methylthiopentanoic acid and Homomethionine. 2-Oxo-5-methylthiopentanoic acid + L-Amino acid <=> Homomethionine + 2-Oxo acid (R08622, EC 2.6.1.-). Catalysed by branched-chain amino acid aminotransferase: FRD00_21950.
Links 2-Oxo-6-methylthiohexanoic acid and Dihomomethionine. 2-Oxo-6-methylthiohexanoic acid + L-Amino acid <=> Dihomomethionine + 2-Oxo acid (R08626, EC 2.6.1.-). Catalysed by branched-chain amino acid aminotransferase: FRD00_21950.

This pathway is 2-Oxocarboxylic acid metabolism - Persicimonas caeni.
KEGG pathway pcay01210
Class: Pathway map

[Modules complete in this genome]
Ornithine biosynthesis, glutamate => ornithine (M00028)
Citrate cycle, first carbon oxidation, oxaloacetate => 2-oxoglutarate (M00010)
Citrate cycle, second carbon oxidation, 2-oxoglutarate => oxaloacetate (M00011)
Pyruvate oxidation, pyruvate => acetyl-CoA (M00307)
